One subsystem of Path2Models BMID000000142458, a genome-scale metabolic model of Propionibacterium acnes ATCC 11828: 37 reactions and 26 genes.
The model assigns no subsystems; reactions are grouped by the KEGG pathway of their KEGG reaction, so a group may be only a fragment of its pathway. Arrows are two-way because the pipeline did not curate directions.

reaction | equation | compartment | EC | gene rule | PMID
L-Glutamate:ammonia ligase (ADP-forming) | H(+) + L-glutamine zwitterion + ADP + phosphate ⇌ NH4(+) + ATP + L-glutamate | intracellular | 6.3.1.2 | TIIST44_11125 or TIIST44_11160 | -
L-glutamate:NAD+ oxidoreductase (deaminating) | H2O + NAD(+) + L-glutamate ⇌ H(+) + NADH(2-) + NH4(+) + 2-oxoglutarate | intracellular | 1.4.1.2, 1.4.1.3, 1.4.1.4 | TIIST44_07950 or TIIST44_00570 or TIIST44_08965 or TIIST44_08970 | -
L-Glutamate:NADP+ oxidoreductase (deaminating) | H2O + NADP(+) + L-glutamate ⇌ H(+) + NH4(+) + 2-oxoglutarate + NADPH | intracellular | 1.4.1.13, 1.4.1.2, 1.4.1.3, 1.4.1.4 | TIIST44_00570 or TIIST44_07950 or TIIST44_08965 or TIIST44_08970 | -
ATP:carbamate phosphotransferase | 2 H(+) + carbamoyl phosphate(2-) + ADP ⇌ CO(2) + NH4(+) + ATP | intracellular | 2.7.2.2 | TIIST44_11540 | -
Carbon-dioxide:ammonia ligase (ADP-forming,carbamate-phosphorylating) | 3 H(+) + carbamoyl phosphate(2-) + 2 ADP + phosphate ⇌ CO(2) + NH4(+) + H2O + 2 ATP | intracellular | 6.3.4.16 | TIIST44_11540 | -
4-Guanidinobutanamide amidohydrolase | H2O + 4-guanidiniumylbutanamide(1+) ⇌ 4-guanidinobutanoic acid zwitterion + NH4(+) | intracellular | 3.5.1.4 | TIIST44_03045 | -
L-Arginine:4-aminobutanoate amidinotransferase | L-ornithinium(1+) + 4-guanidinobutanoic acid zwitterion ⇌ 4-aminobutanoate + L-argininium(1+) | intracellular | 2.1.4.1 | TIIST44_11340 | -
4-Guanidinobutanoate amidinohydrolase | urea + 4-aminobutanoate ⇌ 4-guanidinobutanoic acid zwitterion + H2O | intracellular | 3.5.3.7 | TIIST44_11340 | -
2-(Nomega-L-arginino)succinate arginine-lyase (fumarate-forming) | L-argininium(1+) + fumarate(2-) ⇌ (N(omega)-L-arginino)succinate(1-) | intracellular | 4.3.2.1 | TIIST44_07815 | -
L-Citrulline:L-aspartate ligase (AMP-forming) | H(+) + diphosphate(3-) + AMP + (N(omega)-L-arginino)succinate(1-) ⇌ L-citrulline zwitterion + ATP + L-aspartate(1-) | intracellular | 6.3.4.5 | TIIST44_03825 | -
Carbamoyl-phosphate:L-ornithine carbamoyltransferase | H(+) + L-citrulline zwitterion + phosphate ⇌ L-ornithinium(1+) + carbamoyl phosphate(2-) | intracellular | 2.1.3.3 | TIIST44_11545 | -
L-Arginine:glycine amidinotransferase | L-ornithinium(1+) + guanidinoacetic acid zwitterion ⇌ glycine + L-argininium(1+) | intracellular | 2.1.4.1 | TIIST44_11340 | -
L-Arginine iminohydrolase | H2O + L-argininium(1+) ⇌ NH4(+) + L-citrulline zwitterion | intracellular | 3.5.3.15, 3.5.3.6 | TIIST44_11550 | -
L-Arginine,NADPH:oxygen oxidoreductase (nitric-oxide-forming) | 4 H2O + 2 L-citrulline zwitterion + 2 nitric oxide + 3 NADP(+) ⇌ H(+) + 4 dioxygen + 3 NADPH + 2 L-argininium(1+) | intracellular | 1.14.13.165, 1.14.13.39 | TIIST44_11550 | -
N-Acetylputrescine:oxygen oxidoreductase(deaminating)(flavin-containing) | H(+) + NH4(+) + 4-acetamidobutanal + hydrogen peroxide ⇌ H(+) + N-acetylputrescinium + H2O + dioxygen | intracellular | 1.4.3.4 | TIIST44_05945 | -
L-ornithine ammonia-lyase (cyclizing; L-proline-forming) | L-ornithinium(1+) ⇌ L-proline + NH4(+) | intracellular | 4.3.1.12 | TIIST44_08150 | -
L-Glutamine amidohydrolase | H2O + L-glutamine zwitterion ⇌ NH4(+) + L-glutamate | intracellular | 1.4.1.13, 1.4.7.1, 3.5.1.2, 3.5.1.38, 4.3.3.6, 6.3.5.4, 6.3.5.5 | TIIST44_11125 or TIIST44_11160 | -
(S)-1-pyrroline-5-carboxylate:NAD+ oxidoreductase | 2 H2O + (S)-1-pyrroline-5-carboxylate + NAD(+) ⇌ H(+) + NADH(2-) + L-glutamate | intracellular | 1.5.1.-, 1.5.1.12 | TIIST44_11395 | -
(S)-1-pyrroline-5-carboxylate:NADP+ oxidoreductase | 2 H2O + (S)-1-pyrroline-5-carboxylate + NADP(+) ⇌ H(+) + NADPH + L-glutamate | intracellular | 1.5.1.12 | TIIST44_11395 | -
acetyl-CoA:L-glutamate N-acetyltransferase | H(+) + CoA + N-acetyl-L-glutamate(2-) ⇌ acetyl-CoA(4-) + L-glutamate | intracellular | 2.1.4.1, 2.3.1.1 | TIIST44_07800 | -
N2-Acetyl-L-ornithine:L-glutamate N-acetyltransferase | L-ornithinium(1+) + N-acetyl-L-glutamate(2-) ⇌ N(2)-acetyl-L-ornithine zwitterion + L-glutamate | intracellular | 2.3.1.35 | TIIST44_07800 | -
N2-Acetyl-L-ornithine amidohydrolase | H2O + N(2)-acetyl-L-ornithine zwitterion ⇌ L-ornithinium(1+) + acetate | intracellular | 3.5.1.14, 3.5.1.16 | TIIST44_07800 | -
L-Glutamate 5-semialdehyde:NAD+ oxidoreductase | H2O + L-glutamic 5-semialdehyde zwitterion + NAD(+) ⇌ 2 H(+) + NADH(2-) + L-glutamate | intracellular | 1.5.1.12 | TIIST44_11395 | -
ATP:L-glutamate 5-phosphotransferase | ATP + L-glutamate ⇌ L-gamma-glutamyl phosphate(2-) + ADP | intracellular | 2.7.2.11 | TIIST44_10305 | -
L-glutamate-5-semialdehyde:NADP+ 5-oxidoreductase (phosphorylating) | H(+) + L-gamma-glutamyl phosphate(2-) + NADPH ⇌ L-glutamic 5-semialdehyde zwitterion + NADP(+) + phosphate | intracellular | 1.2.1.41 | TIIST44_10300 | -
L-Proline:NADP+ 5-oxidoreductase | 2 H(+) + (S)-1-pyrroline-5-carboxylate + NADPH ⇌ L-proline + NADP(+) | intracellular | 1.5.1.2 | TIIST44_06295 or TIIST44_06275 or TIIST44_11395 | -
trans-4-Hydroxy-L-proline:NADP+ 5-oxidoreductase | H(+) + H(+) + NADPH + 1-pyrroline-3-hydroxy-5-carboxylate ⇌ NADP(+) + trans-4-hydroxy-L-proline zwitterion | intracellular | 1.5.1.12, 1.5.1.2 | TIIST44_06295 | -
trans-4-Hydroxy-L-proline:NAD+ 5-oxidoreductase | H(+) + H(+) + NADH(2-) + 1-pyrroline-3-hydroxy-5-carboxylate ⇌ NAD(+) + trans-4-hydroxy-L-proline zwitterion | intracellular | 1.5.1.12, 1.5.1.2 | TIIST44_06295 | -
trans-4-Hydroxy-L-proline:(acceptor) oxidoreductase | H(+) + FADH2 + 1-pyrroline-3-hydroxy-5-carboxylate ⇌ trans-4-hydroxy-L-proline zwitterion + FAD | intracellular | 1.5.-.-, 1.5.1.12, 1.5.99.8 | TIIST44_06295 | -
L-Proline:NAD+ 5-oxidoreductase | H(+) + H(+) + NADH(2-) + (S)-1-pyrroline-5-carboxylate ⇌ L-proline + NAD(+) | intracellular | 1.5.1.2, 1.5.99.8 | TIIST44_06295 or TIIST44_06275 or TIIST44_11395 | -
L-1-Pyrroline-3-hydroxy-5-carboxylate:NAD+ oxidoreductase | 2 H2O + NAD(+) + 1-pyrroline-3-hydroxy-5-carboxylate ⇌ H(+) + NADH(2-) + 4-hydroxy-L-glutamate(1-) | intracellular | 1.5.1.-, 1.5.1.12 | TIIST44_11395 | -
L-1-Pyrroline-3-hydroxy-5-carboxylate:NADP+ oxidoreductase | 2 H2O + NADP(+) + 1-pyrroline-3-hydroxy-5-carboxylate ⇌ H(+) + 4-hydroxy-L-glutamate(1-) + NADPH | intracellular | 1.5.1.12 | TIIST44_11395 | -
L-erythro-4-Hydroxyglutamate:NAD+ oxidoreductase | H2O + L-4-hydroxyglutamate semialdehyde + NAD(+) ⇌ 2 H(+) + NADH(2-) + 4-hydroxy-L-glutamate(1-) | intracellular | 1.5.1.12, 1.5.99.8 | TIIST44_11395 or TIIST44_06275 | -
L-proline:(acceptor) oxidoreductase | H(+) + AH2 + (S)-1-pyrroline-5-carboxylate ⇌ L-proline + an oxidized electron acceptor | intracellular | 1.5.99.8 | TIIST44_06275 or TIIST44_11395 or TIIST44_06295 | -
R00135 | H2O + a peptide ⇌ L-proline + a peptide | intracellular | 3.4.11.5 | TIIST44_09995 | -
ATP:N-acetyl-L-glutamate 5-phosphotransferase | ATP + N-acetyl-L-glutamate(2-) ⇌ N-acetyl-L-gamma-glutamyl phosphate(3-) + ADP | intracellular | 2.7.2.8 | TIIST44_07805 | -
D-4-Hydroxy-2-oxoglutarate glyoxylate-lyase | pyruvate + glyoxylate ⇌ D-4-hydroxy-2-oxoglutarate | intracellular | 4.1.1.3, 4.1.2.14, 4.1.3.16 | TIIST44_02820 or TIIST44_03400 or TIIST44_06570 | -

Subsystem: Arginine and proline metabolism